A KEGG organism pathway
Organism: Bacillus amyloliquefaciens DSM 7 (Prokaryotes > Bacteria > Bacilli > Bacillus)
Projected from a reference pathway through KEGG orthologs, so not all of it need apply to this organism.

[Genes]
  htpG (BAMF_3792): class III heat-shock protein (molecular chaperone) [K04079]
  cotP (BAMF_0742): Spore coat protein P [K13993]
  yocM (BAMF_1996): putative spore coat protein [K13993]

This pathway is Protein processing in endoplasmic reticulum - Bacillus amyloliquefaciens DSM 7.
KEGG pathway bao04141
Class: Genetic Information Processing > Folding, sorting and degradation
